# Cardiolipin Biosynthesis CL(8:0/i-12:0/i-18:0/24:0) (SMP0429994)

Organism: Mus musculus
Category: Metabolite Pathway / Metabolic

## Reactions among these elements
1. Dihydroxyacetone phosphate + NADH => Glycerol 3-phosphate + NAD; catalyst: Glycerol-3-phosphate dehydrogenase [NAD(+)], cytoplasmic (Gpd1)
2. Octanoyl-CoA + Glycerol 3-phosphate => Coenzyme A + LysoPA(8:0/0:0); catalyst: Glycerol-3-phosphate acyltransferase (Gpam)
3. LysoPA(8:0/0:0) + Isododecanoyl-CoA => Coenzyme A + PA(8:0/i-12:0); catalyst: 1-Acyl-sn-glycerol-3-phosphate acyltransferase epsilon

## Proteins
Glycerol-3-phosphate dehydrogenase [NAD(+)], cytoplasmic (Gpd1, P13707); Glycerol-3-phosphate dehydrogenase [NAD(+)], cytoplasmic (Gpd1, Q5DTS5); 1-Acyl-sn-glycerol-3-phosphate acyltransferase epsilon (Agpat5, Q9D1E8); 1-acyl-sn-glycerol-3-phosphate acyltransferase epsilon (Agpat5, Q8CGN6); Phosphatidate cytidylyltransferase 2 (Cds2, Q99L43); Phosphatidate cytidylyltransferase 2 (Cds2, Q6NSU1); CDP-diacylglycerol--glycerol-3-phosphate 3-phosphatidyltransferase, mitochondrial (Pgs1, Q8BHF7); CDP-diacylglycerol--glycerol-3-phosphate 3-phosphatidyltransferase, mitochondrial (Pgs1, Q8R4R7); Phosphatidylglycerophosphatase and protein-tyrosine phosphatase 1 (Ptpmt1, Q66GT5); Phosphatidylglycerophosphatase and protein-tyrosine phosphatase 1 (Ptpmt1, Q9D622); Glycerol-3-phosphate acyltransferase; Cardiolipin synthase

## Genes in the diagram
Gpam, Crls1

## Metabolites
Coenzyme A; Cytidine monophosphate; Cytidine triphosphate; Dihydroxyacetone phosphate; Glycerol 3-phosphate; Hydrogen Ion; Isododecanoyl-CoA; LysoPA(8:0/0:0); NAD; NADH; Octanoyl-CoA; PA(8:0/i-12:0); PG(16:0/16:0); Phosphate; Pyrophosphate; Water

## Summary
Cardiolipin (CL) is an important component of the inner mitochondrial membrane where it constitutes about 20% of the total lipid composition. It is essential for the optimal function of numerous enzymes that are involved in mitochondrial energy metabolism (Wikipedia). Cardiolipin biosynthesis occurs mainly in the mitochondria, but there also exists an alternative synthesis route for CDP-diacylglycerol that takes place in the endoplasmic reticulum. This second route may supplement this pathway. All membrane-localized enzymes are coloured dark green in the image. First, dihydroxyacetone phosphate (or glycerone phosphate) from glycolysis is used by the cytosolic enzyme glycerol-3-phosphate dehydrogenase [NAD(+)] to synthesize sn-glycerol 3-phosphate. Second, the mitochondrial outer membrane enzyme glycerol-3-phosphate acyltransferase esterifies an acyl-group to the sn-1 position of sn-glycerol 3-phosphate to form 1-acyl-sn-glycerol 3-phosphate (lysophosphatidic acid or LPA). Third, the enzyme 1-acyl-sn-glycerol-3-phosphate acyltransferase converts LPA into phosphatidic acid (PA or 1,2-diacyl-sn-glycerol 3-phosphate) by esterifying an acyl-group to the sn-2 position of the glycerol backbone. PA is then transferred to the inner mitochondrial membrane to continue cardiolipin synthesis. Fourth, magnesium-dependent phosphatidate cytidylyltransferase catalyzes the conversion of PA into CDP-diacylglycerol. Fifth, CDP-diacylglycerol--glycerol-3-phosphate 3-phosphatidyltransferase synthesizes phosphatidylglycerophosphate (PGP). Sixth, phosphatidylglycerophosphatase and protein-tyrosine phosphatase dephosphorylates PGP to form phosphatidylglycerol (PG). Last, cardiolipin synthase catalyzes the synthesis of cardiolipin by transferring a phosphatidyl group from a second CDP-diacylglycerol to PG. It requires a divalent metal cation cofactor.

## References
PMID 3027100, PMID 3755721, PMID 3015943, PMID 1721057, PMID 16682971, PMID 16141072